Pentose and glucuronate interconversions in Mitsuokella multacida (metagenomic species pangenome msp_0482)
Subsystem of Gut microbiome atlas model msp_0482, a genome-scale metabolic model of Mitsuokella multacida (metagenomic species pangenome msp_0482). It holds 21 reactions.
The model file names no subsystems; reactions are grouped by the subsystem or pathway that their identifiers have in BiGG, VMH, KEGG or MetaCyc, so a group may be only a fragment of its pathway.

- H2O + NADP + 2,5-Dioxopentanoate → NADPH + 2-Oxoglutarate + 2 H+ in the cytosol. 2,5-dioxopentanoate:NADP+ 5-oxidoreductase (EC 1.2.1.26), no gene assigned.
- UTP + Glucose-1-phosphate ⇌ PPi + UDP-glucose in the cytosol. UTP:alpha-D-glucose-1-phosphate uridylyltransferase (EC 2.7.7.9), no gene assigned.
- H2O + 2 NAD + UDP-glucose → 2 NADH + 3 H+ + UDPglucuronate in the cytosol. UDPglucose:NAD+ oxidoreductase (EC 1.1.1.22), no gene assigned.
- NAD + Xylose ⇌ NADH + H+ + D-Xylonolactone in the cytosol. D-xylose:NAD+ 1-oxidoreductase (EC 1.1.1.175, 1.1.1.121), no gene assigned.
- NADP + Xylose ⇌ NADPH + H+ + D-Xylonolactone in the cytosol. D-xylose:NADP+ 1-oxidoreductase (EC 1.1.1.179), no gene assigned.
- ATP + D-Ribulose → ADP + D-Ribulose5-phosphate in the cytosol. ATP:D-ribulose 5-phosphotransferase (EC 2.7.1.16, 2.7.1.47), no gene assigned.
- D-Altronate → H2O + 2-keto-3-deoxygluconate in the cytosol. D-Altronate hydro-lyase (EC 4.2.1.7), no gene assigned.
- NADH + H+ + 2,5-Diketo-3-deoxy-D-gluconate → NAD + 2-keto-3-deoxygluconate in the cytosol. 2-Dehydro-3-deoxy-D-gluconate:NAD+ 5-oxidoreductase (EC 1.1.1.125, 1.1.1.127), no gene assigned.
- ATP + D-Lyxulose → ADP + D-Xylulose5-phosphate in the cytosol. ATP:D-xylulose 5-phosphotransferase (EC 2.7.1.17), no gene assigned.
- L-ribulose-5-phosphate ⇌ D-Xylulose5-phosphate in the cytosol. L-ribulose-5-phosphate 4-epimerase (EC 5.1.3.4), no gene assigned.
- NADH + H+ + L-Arabinose → NAD + L-Lyxitol in the cytosol. L-Arabitol:NAD+ 1-oxidoreductase (EC 1.1.1.21), no gene assigned.
- NADPH + H+ + L-Arabinose → NADP + L-Lyxitol in the cytosol. L-Arabitol:NADP+ 1-oxidoreductase (EC 1.1.1.21), no gene assigned.
- L-Arabinose ⇌ L-Ribulose in the cytosol. L-Arabinose ketol-isomerase (EC 5.3.1.4), no gene assigned.
- ATP + L-Ribulose → ADP + L-ribulose-5-phosphate in the cytosol. ATP:L-ribulose 5-phosphotransferase (EC 2.7.1.16), no gene assigned.
- ATP + L-Lyxulose → ADP + L-Xylulose 5-phosphate in the cytosol. ATP:L-xylulose 5-phosphotransferase (EC 2.7.1.53), no gene assigned.
- ATP + L-Lyxulose ⇌ ADP + L-Xylulose 1-phosphate in the cytosol. ATP:L-rhamnulose 1-phosphotransferase (EC 2.7.1.5), no gene assigned.
- L-Xylulose 1-phosphate → Glycerone-phosphate + Glycolaldehyde in the cytosol. L-Xylulose 1-phosphate lactaldehyde-lyase (EC 4.1.2.19), no gene assigned.
- ATP + 3-Dehydro-L-gulonate → ADP + 3-keto-L-gulonate-6-phosphate in the cytosol. ATP:3-dehydro-L-gulonate 6-phosphotransferase (EC 2.7.1.53), no gene assigned.
- H+ + 3-keto-L-gulonate-6-phosphate → CO2 + L-Xylulose 5-phosphate in the cytosol. 3-dehydro-L-gulonate-6-phosphate carboxy-lyase (EC 4.1.1.85), no gene assigned.
- H2O + Glucuronide → Alcohol + Glucuronate in the cytosol. beta-D-Glucuronoside glucuronosohydrolase (EC 3.2.1.31), no gene assigned.
- Glucuronate ⇌ D-Fructuronate in the cytosol. D-Glucuronate ketol-isomerase (EC 5.3.1.12), no gene assigned.